Cardiolipin Biosynthesis CL(8:0/12:0/i-16:0/i-18:0) (SMP0227433)

Organism: Homo sapiens
Category: Metabolite Pathway / Metabolic

Description:
Cardiolipin (CL) is an important component of the inner mitochondrial membrane where it constitutes about 20% of the total lipid composition. It is essential for the optimal function of numerous enzymes that are involved in mitochondrial energy metabolism (Wikipedia). Cardiolipin biosynthesis occurs mainly in the mitochondria, but there also exists an alternative synthesis route for CDP-diacylglycerol that takes place in the endoplasmic reticulum. This second route may supplement this pathway. All membrane-localized enzymes are coloured dark green in the image. First, dihydroxyacetone phosphate (or glycerone phosphate) from glycolysis is used by the cytosolic enzyme glycerol-3-phosphate dehydrogenase [NAD(+)] to synthesize sn-glycerol 3-phosphate. Second, the mitochondrial outer membrane enzyme glycerol-3-phosphate acyltransferase esterifies an acyl-group to the sn-1 position of sn-glycerol 3-phosphate to form 1-acyl-sn-glycerol 3-phosphate (lysophosphatidic acid or LPA). Third, the enzyme 1-acyl-sn-glycerol-3-phosphate acyltransferase converts LPA into phosphatidic acid (PA or 1,2-diacyl-sn-glycerol 3-phosphate) by esterifying an acyl-group to the sn-2 position of the glycerol backbone. PA is then transferred to the inner mitochondrial membrane to continue cardiolipin synthesis. Fourth, magnesium-dependent phosphatidate cytidylyltransferase catalyzes the conversion of PA into CDP-diacylglycerol. Fifth, CDP-diacylglycerol--glycerol-3-phosphate 3-phosphatidyltransferase synthesizes phosphatidylglycerophosphate (PGP). Sixth, phosphatidylglycerophosphatase and protein-tyrosine phosphatase dephosphorylates PGP to form phosphatidylglycerol (PG). Last, cardiolipin synthase catalyzes the synthesis of cardiolipin by transferring a phosphatidyl group from a second CDP-diacylglycerol to PG. It requires a divalent metal cation cofactor.

Reactions among these elements:
1. Dihydroxyacetone phosphate + NADH => Glycerol 3-phosphate + NAD; catalysed by Glycerol-3-phosphate dehydrogenase [NAD(+)], cytoplasmic (GPD1)
2. Octanoyl-CoA + Glycerol 3-phosphate => Coenzyme A + LysoPA(8:0/0:0); catalysed by Glycerol-3-phosphate acyltransferase (GPAM)
3. LysoPA(8:0/0:0) + Lauroyl-CoA => Coenzyme A + PA(8:0/12:0); catalysed by 1-Acyl-sn-glycerol-3-phosphate acyltransferase epsilon

Proteins:
Glycerol-3-phosphate dehydrogenase [NAD(+)], cytoplasmic (GPD1, P21695); 1-Acyl-sn-glycerol-3-phosphate acyltransferase epsilon (AGPAT5, Q9NUQ2); Phosphatidate cytidylyltransferase 2 (CDS2, O95674); CDP-diacylglycerol--glycerol-3-phosphate 3-phosphatidyltransferase, mitochondrial (PGS1, Q32NB8); Phosphatidylglycerophosphatase and protein-tyrosine phosphatase 1 (PTPMT1, Q8WUK0); Cardiolipin synthase (CRLS1, Q9UJA2); Glycerol-3-phosphate acyltransferase

Genes in the diagram:
GPAM

Metabolites:
CDP-DG(i-16:0/i-18:0); Coenzyme A; Cytidine monophosphate; Cytidine triphosphate; Dihydroxyacetone phosphate; Glycerol 3-phosphate; Hydrogen Ion; Lauroyl-CoA; LysoPA(8:0/0:0); NAD; NADH; Octanoyl-CoA; PA(8:0/12:0); PG(16:0/16:0); Phosphate; Pyrophosphate; Water

References:
PMID 16678169, PMID 21173190, PMID 22409430, PMID 16460752, PMID 24549054, PMID 7772607, PMID 14702039, PMID 17974005